Reactions with no subsystem in Lactobacillus psittaci DSM 15354 (part 2 of 2)
Subsystem of Lactobacillus psittaci DSM 15354 (Tjmoutinho/Lactobacillus), a genome-scale metabolic model of Lactobacillus psittaci DSM 15354. It holds 246 reactions and 162 genes.

117. beta-glucosidase (methyl-alpha-D-glucoside) (rxn09978_c), EC 3.2.1.21
   H2O + alpha-Methyl-D-glucoside <=> D-Glucose + Methanol  (cytosol)
   Genes: 1122152_._3_._peg_._756 or 1122152_._3_._peg_._759

118. beta-glucosidase (rxn09979_c), EC 3.2.1.21
   H2O + beta-Methylglucoside <=> D-Glucose + Methanol  (cytosol)
   Genes: 1122152_._3_._peg_._756 or 1122152_._3_._peg_._759

119. RNA transcription (rxn13784_c)
   => RNA transcription  (cytosol)
   Genes: 1122152_._3_._peg_._1026 and 1122152_._3_._peg_._1307 and 1122152_._3_._peg_._1308 and 1122152_._3_._peg_._294 and 1122152_._3_._peg_._373 and 1122152_._3_._peg_._407 and 1122152_._3_._peg_._686 and 1122152_._3_._peg_._687 and 1122152_._3_._peg_._719

120. CDP-diacylglycerol synthetase (n-C12:0) (rxn08306_c), EC 2.7.7.41
   CTP + 1,2-didodecanoyl-sn-glycerol 3-phosphate <=> PPi + H+ + CDP-1,2-didodecanoylglycerol  (cytosol)
   Genes: 1122152_._3_._peg_._378

121. alpha-D-Hexose 1-phosphate 1,6-phosphomutase (rxn02379_c), EC 5.4.2.2
   alpha-D-Hexose 1-phosphate <=> alpha-D-Hexose 6-phosphate  (cytosol)
   Genes: 1122152_._3_._peg_._1236

122. aminopeptidase (rxn12643_c), EC 3.4.13.18
   H2O + Ala-Leu => L-Alanine + L-Leucine  (cytosol)
   Genes: 1122152_._3_._peg_._567 or 1122152_._3_._peg_._440

123. isotetradecanoyl-lipoteichoic acid synthesis (n=24), linked, unsubstituted (rxn10294_c), EC 2.7.8.12
   24 CDPglycerol + Diglucosyl-1,2 diisotetradecanoylglycerol <=> 24 CMP + 24 H+ + Isotetradecanoyllipoteichoic acid (n=24), linked, unsubstituted  (cytosol)
   Genes: 1122152_._3_._peg_._1107

124. isotetradecanoyl-lipoteichoic acid synthesis (n=24), unlinked, D-alanine substituted (rxn10321_c)
   24 ATP + 24 D-Alanine + Isotetradecanoyllipoteichoic acid (n=24), linked, unsubstituted => 24 PPi + 24 AMP + 48 H+ + Isotetradecanoyllipoteichoic acid (n=24), linked, D-alanine substituted  (cytosol)
   Genes: 1122152_._3_._peg_._1068

125. isotetradecanoyl-lipoteichoic acid synthesis (n=24), linked, glucose substituted (rxn10303_c), EC 2.4.1.52
   24 UDP-glucose + Isotetradecanoyllipoteichoic acid (n=24), linked, unsubstituted <=> 24 UDP + Isotetradecanoyllipoteichoic acid (n=24), linked, glucose substituted  (cytosol)
   Genes: 1122152_._3_._peg_._1110

126. Secondary_alcohol:NAD+ oxidoreductase (rxn05872_c), EC 1.1.1.1
   NAD + Secondary alcohol <=> NADH + H+ + Ketone  (cytosol)
   Genes: 1122152_._3_._peg_._19 or 1122152_._3_._peg_._240

127. acyl-CoA dehydrogenase (tetradecanoyl-CoA) (rxn10014_c)
   NADH + H+ + (2E)-Tetradecenoyl-CoA => NAD + Myristoyl-CoA  (cytosol)
   Genes: 1122152_._3_._peg_._1283

128. Protein biosynthesis (rxn13782_c)
   => Protein biosynthesis  (cytosol)
   Genes: (1122152_._3_._peg_._52 or 1122152_._3_._peg_._749) and 1122152_._3_._peg_._1007 and 1122152_._3_._peg_._1014 and 1122152_._3_._peg_._1016 and 1122152_._3_._peg_._1018 and 1122152_._3_._peg_._1025 and 1122152_._3_._peg_._104 and 1122152_._3_._peg_._1123 and 1122152_._3_._peg_._1124 and 1122152_._3_._peg_._1125 and 1122152_._3_._peg_._127 and 1122152_._3_._peg_._15 and 1122152_._3_._peg_._151 and 1122152_._3_._peg_._152 and 1122152_._3_._peg_._17 and 1122152_._3_._peg_._18 and 1122152_._3_._peg_._201 and 1122152_._3_._peg_._273 and 1122152_._3_._peg_._296 and 1122152_._3_._peg_._297 and 1122152_._3_._peg_._304 and 1122152_._3_._peg_._311 and 1122152_._3_._peg_._312 and 1122152_._3_._peg_._383 and 1122152_._3_._peg_._396 and 1122152_._3_._peg_._399 and 1122152_._3_._peg_._419 and 1122152_._3_._peg_._426 and 1122152_._3_._peg_._441 and 1122152_._3_._peg_._442 and 1122152_._3_._peg_._47 and 1122152_._3_._peg_._48 and 1122152_._3_._peg_._631 and 1122152_._3_._peg_._640 and 1122152_._3_._peg_._667 and 1122152_._3_._peg_._678 and 1122152_._3_._peg_._682 and 1122152_._3_._peg_._689 and 1122152_._3_._peg_._690 and 1122152_._3_._peg_._692 and 1122152_._3_._peg_._693 and 1122152_._3_._peg_._694 and 1122152_._3_._peg_._695 and 1122152_._3_._peg_._696 and 1122152_._3_._peg_._697 and 1122152_._3_._peg_._698 and 1122152_._3_._peg_._699 and 1122152_._3_._peg_._700 and 1122152_._3_._peg_._701 and 1122152_._3_._peg_._702 and 1122152_._3_._peg_._703 and 1122152_._3_._peg_._704 and 1122152_._3_._peg_._705 and 1122152_._3_._peg_._706 and 1122152_._3_._peg_._707 and 1122152_._3_._peg_._708 and 1122152_._3_._peg_._709 and 1122152_._3_._peg_._710 and 1122152_._3_._peg_._711 and 1122152_._3_._peg_._712 and 1122152_._3_._peg_._716 and 1122152_._3_._peg_._717 and 1122152_._3_._peg_._718 and 1122152_._3_._peg_._720 and 1122152_._3_._peg_._725 and 1122152_._3_._peg_._726 and 1122152_._3_._peg_._742 and 1122152_._3_._peg_._744 and 1122152_._3_._peg_._753 and 1122152_._3_._peg_._761 and 1122152_._3_._peg_._816 and 1122152_._3_._peg_._870 and 1122152_._3_._peg_._905 and 1122152_._3_._peg_._909 and 1122152_._3_._peg_._99

129. CDP-diacylglycerol synthetase (n-C16:1) (rxn08310_c), EC 2.7.7.41
   CTP + 1,2-dihexadec-9-enoyl-sn-glycerol 3-phosphate <=> PPi + H+ + CDP-1,2-dihexadec-9-enoylglycerol  (cytosol)
   Genes: 1122152_._3_._peg_._378

130. rxn06752 (rxn06752_c), EC 3.2.1.18
   H2O + GM2 <=> Neu5Ac + GA2  (cytosol)
   Genes: 1122152_._3_._peg_._756 or 1122152_._3_._peg_._759

131. rxn06394 (rxn06394_c), EC 3.2.1.18
   Neu5Ac + LacCer <=> H2O + GM3  (cytosol)
   Genes: 1122152_._3_._peg_._756 or 1122152_._3_._peg_._759

132. rxn03467 (rxn03467_c), EC 3.2.1.18
   H2O + GT1b <=> Neu5Ac + GD1b  (cytosol)
   Genes: 1122152_._3_._peg_._756 or 1122152_._3_._peg_._759

133. rxn06760 (rxn06760_c), EC 3.2.1.18
   Neu5Ac + GM1 <=> H2O + GD1a  (cytosol)
   Genes: 1122152_._3_._peg_._756 or 1122152_._3_._peg_._759

134. rxn03185 (rxn03185_c), EC 2.4.99.8
   CMP-N-acetylneuraminate + GD1a <=> CMP + H+ + GT1b  (cytosol)
   Genes: 1122152_._3_._peg_._433

135. rxn06759 (rxn06759_c), EC 2.4.99.8
   CMP-N-acetylneuraminate + GM1 <=> CMP + H+ + GD1b  (cytosol)
   Genes: 1122152_._3_._peg_._433

136. anteisopentadecanoyl-phosphatidate cytidylyltransferase (rxn10224_c), EC 2.7.7.41
   CTP + 1,2-dianteisopentadecanoyl-sn-glycerol 3-phosphate <=> PPi + H+ + CDP-1,2-dianteisopentadecanoylglycerol  (cytosol)
   Genes: 1122152_._3_._peg_._378

137. acyl-CoA dehydrogenase (hexadecanoyl-CoA) (rxn05732_c)
   NADH + H+ + (2E)-Hexadecenoyl-CoA => NAD + Palmitoyl-CoA  (cytosol)
   Genes: 1122152_._3_._peg_._1283

138. acyl-CoA dehydrogenase (decanoyl-CoA) (rxn10012_c)
   NADH + H+ + (2E)-Decenoyl-CoA => NAD + Decanoyl-CoA  (cytosol)
   Genes: 1122152_._3_._peg_._1283

139. Maltodextrin glucosidase (dextrin) (rxn09989_c)
   5 H2O + Dextrin => 6 D-Glucose  (cytosol)
   Genes: 1122152_._3_._peg_._1233

140. UDPglucosamine 4-epimerase (rxn02737_c), EC 5.1.3.16
   UDP-glucosamine <=> UDP-galactosamine  (cytosol)
   Genes: 1122152_._3_._peg_._1070

141. Arbutin 6-phosphate glucohydrolase (rxn08025_c), EC 3.2.1.86
   H2O + Arbutin-6P <=> D-glucose-6-phosphate + Quinol  (cytosol)
   Genes: 1122152_._3_._peg_._924

142. O-Acylcarnitine acylhydrolase (rxn06062_c), EC 3.1.1.28
   H2O + O-Acylcarnitine <=> Carboxylic acid + H+ + Carnitine  (cytosol)
   Genes: 1122152_._3_._peg_._538

143. 6-phospho-beta-glucosidase (rxn09992_c)
   H2O + Salicin-6P => D-glucose-6-phosphate + Saligenin  (cytosol)
   Genes: 1122152_._3_._peg_._924

144. citrate oxaloacetate-lyase (forming acetate from the pro-S carboxymethyl group of citrate) (rxn00265_c), EC 4.1.3.6
   Citrate <=> Acetate + Oxaloacetate  (cytosol)
   Genes: 1122152_._3_._peg_._321 or 1122152_._3_._peg_._320 or 1122152_._3_._peg_._322

145. ATP:erythritol 4-phosphotransferase (rxn01754_c), EC 2.7.1.27
   ATP + Phycite <=> ADP + D-Erythritol 4-phosphate  (cytosol)
   Genes: 1122152_._3_._peg_._1089

146. rxn04132 (rxn04132_c)
   H2O + 5-Hydroxyisourate => CO2 + H+ + (R)-Allantoin  (cytosol)

147. L-Lactate dehydrogenase (menaquinone) (rxn08793_c), EC 1.1.2.3
   L-Lactate + Menaquinone 8 => Pyruvate + Menaquinol 8  (cytosol)
   Genes: 1122152_._3_._peg_._1103 or 1122152_._3_._peg_._326

148. anteisopentadecanoyl-lipoteichoic acid synthesis (n=24), linked, unsubstituted (rxn10296_c), EC 2.7.8.12
   24 CDPglycerol + Diglucosyl-1,2 dianteisopentadecanoylglycerol <=> 24 CMP + 24 H+ + Anteisopentadecanoyllipoteichoic acid (n=24), linked, unsubstituted  (cytosol)
   Genes: 1122152_._3_._peg_._1107

149. anteisopentadecanoyl-lipoteichoic acid synthesis (n=24), linked, glucose substituted (rxn10305_c), EC 2.4.1.52
   24 UDP-glucose + Anteisopentadecanoyllipoteichoic acid (n=24), linked, unsubstituted <=> 24 UDP + Anteisopentadecanoyllipoteichoic acid (n=24), linked, glucose substituted  (cytosol)
   Genes: 1122152_._3_._peg_._1110

150. anteisopentadecanoyl-lipoteichoic acid synthesis (n=24), unlinked, D-alanine substituted (rxn10323_c)
   24 ATP + 24 D-Alanine + Anteisopentadecanoyllipoteichoic acid (n=24), linked, unsubstituted => 24 PPi + 24 AMP + 47 H+ + Anteisopentadecanoyllipoteichoic acid (n=24), linked, D-alanine substituted  (cytosol)
   Genes: 1122152_._3_._peg_._1068

151. ATP:protein-L-histidine N(pi)-phosphotransferase (rxn06197_c), EC 2.7.13.1
   ATP + Protein histidine <=> ADP + H+ + Protein N-pros-phosphohistidine  (cytosol)
   Genes: 1122152_._3_._peg_._457

152. CDP-diacylglycerol synthetase (n-C18:1) (rxn08312_c), EC 2.7.7.41
   CTP + 1,2-dioctadec-11-enoyl-sn-glycerol 3-phosphate <=> PPi + H+ + CDP-1,2-dioctadec-11-enoylglycerol  (cytosol)
   Genes: 1122152_._3_._peg_._378

153. rxn06750 (rxn06750_c), EC 2.4.99.8
   CMP-N-acetylneuraminate + GM2 <=> CMP + H+ + GD2  (cytosol)
   Genes: 1122152_._3_._peg_._433

154. CDP-diacylglycerol synthetase (n-C16:0) (rxn08309_c), EC 2.7.7.41
   CTP + 1,2-dihexadecanoyl-sn-glycerol 3-phosphate <=> PPi + H+ + CDP-1,2-dihexadecanoylglycerol  (cytosol)
   Genes: 1122152_._3_._peg_._378

155. [Protein]-L-serine epimerase (rxn06870_c), EC 5.1.1.16
   Protein serine <=> [Protein]-D-serine  (cytosol)
   Genes: 1122152_._3_._peg_._823

156. ADP:D-ribose-5-phosphate adenylyltransferase (rxn00773_c), EC 2.7.7.35
   ADP + ribose-5-phosphate <=> Phosphate + ADPribose  (cytosol)
   Genes: 1122152_._3_._peg_._1106

157. isopentadecanoyl-lipoteichoic acid synthesis (n=24), linked, unsubstituted (rxn10295_c), EC 2.7.8.12
   24 CDPglycerol + Diglucosyl-1,2 diisopentadecanoylglycerol <=> 24 CMP + 24 H+ + Isopentadecanoyllipoteichoic acid (n=24), linked, unsubstituted  (cytosol)
   Genes: 1122152_._3_._peg_._1107

158. isopentadecanoyl-lipoteichoic acid synthesis (n=24), linked, glucose substituted (rxn10304_c), EC 2.4.1.52
   24 UDP-glucose + Isopentadecanoyllipoteichoic acid (n=24), linked, unsubstituted <=> 24 UDP + Isopentadecanoyllipoteichoic acid (n=24), linked, glucose substituted  (cytosol)
   Genes: 1122152_._3_._peg_._1110

159. isopentadecanoyl-lipoteichoic acid synthesis (n=24), unlinked, D-alanine substituted (rxn10322_c)
   24 ATP + 24 D-Alanine + Isopentadecanoyllipoteichoic acid (n=24), linked, unsubstituted => 24 PPi + 24 AMP + 48 H+ + Isopentadecanoyllipoteichoic acid (n=24), linked, D-alanine substituted  (cytosol)
   Genes: 1122152_._3_._peg_._1068

160. CMP-N-acetylneuraminate:alpha-N-acetylneuraminyl-2,3-beta-D-galactoside alpha-2,8-N-acetylneuraminyltransferase (rxn06728_c), EC 2.4.99.8
   CMP-N-acetylneuraminate + alpha-N-Acetylneuraminyl-2,3-beta-D-galactosyl-R <=> CMP + H+ + alpha-N-Acetylneuraminyl-2,8-alpha-N-acetylneuraminyl-2,3-beta-D- galactosyl-R  (cytosol)
   Genes: 1122152_._3_._peg_._433

161. Lysolecithin 2,3-acylmutase (rxn02391_c), EC 5.4.1.1
   3-Lysolecithin <=> 2-Lysolecithin  (cytosol)
   Genes: 1122152_._3_._peg_._479

162. isopentadecanoyl-phosphatidate cytidylyltransferase (rxn10223_c), EC 2.7.7.41
   CTP + 1,2-diisopentadecanoyl-sn-glycerol 3-phosphate <=> PPi + H+ + CDP-1,2-diisopentadecanoylglycerol  (cytosol)
   Genes: 1122152_._3_._peg_._378

163. 3-Hydroxy-2-methylpropanoate:NAD+ oxidoreductase (rxn01480_c), EC 1.1.1.31
   NAD + 3-Hydroxyisobutyrate <=> NADH + H+ + 3-Oxo-2-methylpropanoate  (cytosol)
   Genes: 1122152_._3_._peg_._163

164. 6-phospho-beta-D-glucosyl-(1->4)-D-glucose 6-phosphoglucohydrolase (rxn00608_c), EC 3.2.1.86
   H2O + cellobiose 6-phoshate => D-Glucose + D-glucose-6-phosphate  (cytosol)
   Genes: 1122152_._3_._peg_._924 or 1122152_._3_._peg_._924

165. myristoyl-lipoteichoic acid synthesis (n=24), linked, unsubstituted (rxn10290_c), EC 2.7.8.12
   24 CDPglycerol + Diglucosyl-1,2 dimyristoylglycerol <=> 24 CMP + 24 H+ + Myristoyllipoteichoic acid (n=24), linked, unsubstituted  (cytosol)
   Genes: 1122152_._3_._peg_._1107

166. myristoyl-lipoteichoic acid synthesis (n=24), unlinked, D-alanine substituted (rxn10317_c)
   24 ATP + 24 D-Alanine + Myristoyllipoteichoic acid (n=24), linked, unsubstituted => 24 PPi + 24 AMP + 50 H+ + Myristoyllipoteichoic acid (n=24), linked, D-alanine substituted  (cytosol)
   Genes: 1122152_._3_._peg_._1068

167. myristoyl-lipoteichoic acid synthesis (n=24), linked, glucose substituted (rxn10299_c), EC 2.4.1.52
   24 UDP-glucose + Myristoyllipoteichoic acid (n=24), linked, unsubstituted <=> 24 UDP + Myristoyllipoteichoic acid (n=24), linked, glucose substituted  (cytosol)
   Genes: 1122152_._3_._peg_._1110

168. Undecaprenyl-diphospho-N-acetylmuramoyl-(N-acetylglucosamine)- (rxn03409_c), EC 6.3.1.2
   ATP + NH3 + Undecaprenyl-diphospho-N-acetylmuramoyl--N-acetylglucosamine-L-ala-D-glu-meso-2-6-diaminopimeloyl-D-ala-D-ala => ADP + Phosphate + H+ + Undecaprenyl-diphospho-N-acetylmuramoyl-(N-acetylglucosamine)-L-alanyl-D-glutaminyl-meso-2,6-diaminopimeloyl-D-alanyl-D-alanine  (cytosol)
   Genes: 1122152_._3_._peg_._59

169. CDP-glycerol:poly(glycerophosphate) glycerophosphotransferase (rxn10192_c), EC 2.7.8.12
   45 CDPglycerol + N-Acetyl-beta-D-mannosaminyl-1,4-N-acetyl-D- glucosaminyldiphosphoundecaprenol <=> 45 CMP + 45 H+ + Prenol-45n teichoic acid  (cytosol)
   Genes: 1122152_._3_._peg_._1107 and 1122152_._3_._peg_._1107

170. Poly(glycerol-phosphate) alpha-glucosyltransferase (rxn10193_c), EC 2.4.1.52
   45 UDP-glucose + Prenol-45n teichoic acid <=> 45 UDP + Prenol-45n teichoic acid-glucose substituted  (cytosol)
   Genes: 1122152_._3_._peg_._1110

171. D-alanine-poly(phosphoribitol) ligase (rxn10191_c), EC 6.1.1.13
   45 ATP + 45 D-Alanine + Prenol-45n teichoic acid => 45 PPi + 45 AMP + 90 H+ + Prenol-45n teichoic acid-alanine substituted  (cytosol)
   Genes: 1122152_._3_._peg_._1065 and 1122152_._3_._peg_._1066 and 1122152_._3_._peg_._1068

172. acyl-CoA dehydrogenase (dodecanoyl-CoA) (rxn10013_c)
   NADH + H+ + (2E)-Dodecenoyl-CoA => NAD + Lauroyl-CoA  (cytosol)
   Genes: 1122152_._3_._peg_._1283

173. adenylate kinase (Inorganic triphosphate) (rxn10052_c)
   AMP + Triphosphate <=> ADP + PPi  (cytosol)
   Genes: 1122152_._3_._peg_._714

174. rxn04133 (rxn04133_c)
   H2O + 5-Hydroxyisourate => CO2 + H+ + Allantoin  (cytosol)

175. palmitoyl-lipoteichoic acid synthesis (n=24), linked, unsubstituted (rxn10289_c), EC 2.7.8.12
   24 CDPglycerol + Diglucosyl-1,2 dipalmitoylglycerol <=> 24 CMP + 24 H+ + Palmitoyllipoteichoic acid (n=24), linked, unsubstituted  (cytosol)
   Genes: 1122152_._3_._peg_._1107

176. palmitoyl-lipoteichoic acid synthesis (n=24), linked, glucose substituted (rxn10298_c), EC 2.4.1.52
   24 UDP-glucose + Palmitoyllipoteichoic acid (n=24), linked, unsubstituted <=> 24 UDP + Palmitoyllipoteichoic acid (n=24), linked, glucose substituted  (cytosol)
   Genes: 1122152_._3_._peg_._1110

177. palmitoyl-lipoteichoic acid synthesis (n=24), unlinked, D-alanine substituted (rxn10316_c)
   24 ATP + 24 D-Alanine + Palmitoyllipoteichoic acid (n=24), linked, unsubstituted => 24 PPi + 24 AMP + 48 H+ + Palmitoyllipoteichoic acid (n=24), linked, D-alanine substituted  (cytosol)
   Genes: 1122152_._3_._peg_._1068

178. hydrogen peroxide reductase (thioredoxin) (rxn09296_c), EC 1.11.1.-
   H2O2 + trdrd => 2 H2O + trdox  (cytosol)
   Genes: Thioredoxin

179. CDP-diacylglycerol synthetase (n-C14:0) (rxn08307_c), EC 2.7.7.41
   CTP + 1,2-ditetradecanoyl-sn-glycerol 3-phosphate <=> PPi + H+ + CDP-1,2-ditetradecanoylglycerol  (cytosol)
   Genes: 1122152_._3_._peg_._378

180. 2-octaprenylphenol hydroxylase (rxn12225_c)
   O2 + 2 2-Octaprenylphenol => 2 2-Octaprenyl-6-hydroxyphenol  (cytosol)

181. trans-hexaprenyltranstransferase (rxn03891_c), EC 2.5.1.-, 2.5.1.30
   Isopentenyldiphosphate + all-trans-Hexaprenyl diphosphate => PPi + H+ + all-trans-Heptaprenyl diphosphate  (cytosol)

182. rxn12008 (rxn12008_c), EC 2.5.1.-
   Isopentenyldiphosphate + all-trans-Heptaprenyl diphosphate => PPi + H+ + Farnesylfarnesylgeraniol  (cytosol)

183. Lysophospholipase L1 (2-acylglycerophosphoglycerol, n-C18:0) (periplasm) (rxn08815_c), EC 3.1.1.5
   H+ + ocdca + Glycerophosphoglycerol => H2O + 1-Acyl-sn-glycero-3-phosphoglycerol octadecanoyl  (cytosol)

184. Phospholipase A2 (phosphatidylglycerol, n-C18:0) (periplasm) (rxn09163_c), EC 3.1.1.4
   H+ + ocdca + 1-Acyl-sn-glycero-3-phosphoglycerol octadecanoyl => H2O + Phosphatidylglycerol dioctadecanoyl  (cytosol)

185. stearoyl-cardiolipin synthase (rxn10336_c)
   2 Phosphatidylglycerol dioctadecanoyl => Glycerol + Stearoylcardiolipin (B. subtilis)  (cytosol)

186. Lysophospholipase L2 (2-acylglycerophosphoethanolamine, n-C18:0) (rxn08843_c), EC 3.1.1.5
   H+ + Glycerophosphoethanolamine + ocdca => H2O + 2-Acyl-sn-glycero-3-phosphoethanolamine (n-C18:0)  (cytosol)

187. Phospholipase A1 (phosphatidylethanolamine, n-C18:0) (periplasm) (rxn09135_c), EC 3.1.1.32
   H+ + ocdca + 2-Acyl-sn-glycero-3-phosphoethanolamine (n-C18:0) => H2O + phosphatidylethanolamine dioctadecanoyl  (cytosol)

188. Adenosine 3',5'-bisphosphate 3'-phosphohydrolase (rxn00137_c), EC 3.1.3.7
   H2O + Adenosine 3-5-bisphosphate => Phosphate + AMP  (cytosol)

189. 2-octaprenyl-6-methoxyphenol hydroxylase (rxn12224_c)
   O2 + 2-Octaprenyl-6-methoxyphenol => H2O + 2-Octaprenyl-6-methoxy-1,4-benzoquinone  (cytosol)

190. S-adenosylmethione:2-demthylmenaquinone methyltransferase (menaquinone 7) (rxn13661_c)
   S-Adenosyl-homocysteine + H+ + Menaquinone 7 => S-Adenosyl-L-methionine + 2dmmq7  (cytosol)

191. 1,4-dihydroxy-2-naphthoate octaprenyltransferase (rxn05267_c)
   NADH + CO2 + PPi + H+ + 2dmmq7 => NAD + 1-4-Dihydroxy-2-naphthoate + all-trans-Heptaprenyl diphosphate  (cytosol)

192. TECA4S (rxn10197_c)
   H2O + 30 UDP-glucose + 30 UDP-N-acetyl-D-galactosamine => 30 UDP + 30 H+ + 30 UMP + tcam  (cytosol)

193. L-Serine hydro-lyase (adding homocysteine) (rxn00953_c), EC 4.2.1.22
   L-Serine + Homocysteine => H2O + Cystathionine  (cytosol)

194. 12-methyl-3-oxo-tetra-decanoyl-ACP:NADP+ oxidoreductase (rxn05376_c), EC 1.1.1.0
   NADPH + H+ + 12-methyl-3-oxo-tetra-decanoyl-ACP => NADP + 12-methyl-3-hydroxy-tetra-decanoyl-ACP  (cytosol)

195. 12-methyl-3-hydroxy-tetra-decanoyl-ACP hydro-lyase (rxn05377_c), EC 4.2.1.0
   12-methyl-3-hydroxy-tetra-decanoyl-ACP => H2O + 12-methyl-trans-tetra-dec-2-enoyl-ACP  (cytosol)

196. 12-methyl-trans-tetra-dec-2-enoyl-ACP:NADP+ oxidoreductase (A-specific) (rxn05378_c), EC 1.3.1.0
   NADPH + H+ + 12-methyl-trans-tetra-dec-2-enoyl-ACP => NADP + 12-methyl-tetra-decanoyl-ACP  (cytosol)

197. 12-methyl-tetra-decanoyl-ACP:malonyl-[acyl-carrier-protein] C-acyltransferase (decarboxylating) (rxn05379_c), EC 2.3.1.0
   Malonyl-acyl-carrierprotein- + 12-methyl-tetra-decanoyl-ACP => CO2 + ACP + 14-methyl-3-oxo-hexa-decanoyl-ACP  (cytosol)

198. 3-methylbutanoyl-CoA:[acyl-carrier-protein] transferase (rxn05383_c), EC 2.3.1.0
   Isovaleryl-CoA + ACP => CoA + H+ + isovaleryl-ACP  (cytosol)

199. 3-methylbutanoyl-ACP:malonyl-[acyl-carrier-protein] C-acyltransferase (decarboxylating) (rxn05384_c), EC 2.3.1.0
   Malonyl-acyl-carrierprotein- + isovaleryl-ACP => CO2 + ACP + 5-methyl-3-oxo-hexanoyl-ACP  (cytosol)

200. 2-methylbutanoyl-CoA:[acyl-carrier-protein] transferase (rxn05358_c), EC 2.3.1.0
   2-Methylbutyryl-CoA + ACP => CoA + H+ + 2-methylbutyryl-ACP  (cytosol)

201. 4-methyl-3-oxo-hexanoyl-ACP:malonyl-[acyl-carrier-protein] C-acyltransferase (decarboxylating) (rxn05359_c), EC 2.3.1.0
   Malonyl-acyl-carrierprotein- + 2-methylbutyryl-ACP => CO2 + ACP + 4-methyl-3-oxo-hexanoyl-ACP  (cytosol)

202. Fatty acid biosynthesis (n-C18:0) (rxn10954_c)
   8 H2O + 16 NADP + 7 CO2 + 7 ACP + Octadecanoyl-ACP => 16 NADPH + 15 H+ + Acetoacetyl-ACP + 7 Malonyl-acyl-carrierprotein-  (cytosol)

203. 6-methyl-octanoyl-ACP:malonyl-[acyl-carrier-protein] C-acyltransferase (decarboxylating) (rxn05367_c), EC 2.3.1.0
   Malonyl-acyl-carrierprotein- + 6-methyl-octanoyl-ACP => CO2 + ACP + 8-methyl-3-oxo-decanoyl-ACP  (cytosol)

204. 8-methyl-3-oxo-decanoyl-ACP:NADP+ oxidoreductase (rxn05368_c), EC 1.1.1.0
   NADPH + H+ + 8-methyl-3-oxo-decanoyl-ACP => NADP + 8-methyl-3-hydroxy-decanoyl-ACP  (cytosol)

205. 8-methyl-3-hydroxy-decanoyl-ACP hydro-lyase (rxn05369_c), EC 4.2.1.0
   8-methyl-3-hydroxy-decanoyl-ACP => H2O + 8-methyl-trans-dec-2-enoyl-ACP  (cytosol)

206. 8-methyl-trans-dec-2-enoyl-ACP:NAD+ oxidoreductase (A-specific) (rxn05435_c), EC 1.3.1.0
   NADH + H+ + 8-methyl-trans-dec-2-enoyl-ACP => NAD + 8-methyl-decanoyl-ACP  (cytosol)

207. 8-methyl-decanoyl-ACP:malonyl-[acyl-carrier-protein] C-acyltransferase (decarboxylating) (rxn05371_c), EC 2.3.1.0
   Malonyl-acyl-carrierprotein- + 8-methyl-decanoyl-ACP => CO2 + ACP + 10-methyl-3-oxo-dodecanoyl-ACP  (cytosol)

208. 10-methyl-3-oxo-dodecanoyl-ACP:NADP+ oxidoreductase (rxn05372_c), EC 1.1.1.0
   NADPH + H+ + 10-methyl-3-oxo-dodecanoyl-ACP => NADP + 10-methyl-3-hydroxy-dodecanoyl-ACP  (cytosol)

209. 10-methyl-3-hydroxy-dodecanoyl-ACP hydro-lyase (rxn05373_c), EC 4.2.1.0
   10-methyl-3-hydroxy-dodecanoyl-ACP => H2O + 10-methyl-trans-dodec-2-enoyl-ACP  (cytosol)

210. 10-methyl-trans-dodec-2-enoyl-ACP:NADP+ oxidoreductase (A-specific) (rxn05374_c), EC 1.3.1.0
   NADPH + H+ + 10-methyl-trans-dodec-2-enoyl-ACP => NADP + 10-methyl-dodecanoyl-ACP  (cytosol)

211. 10-methyl-dodecanoyl-ACP:malonyl-[acyl-carrier-protein] C-acyltransferase (decarboxylating) (rxn05375_c), EC 2.3.1.0
   Malonyl-acyl-carrierprotein- + 10-methyl-dodecanoyl-ACP => CO2 + ACP + 12-methyl-3-oxo-tetra-decanoyl-ACP  (cytosol)

212. 11-methyl-dodecanoyl-ACP:malonyl-[acyl-carrier-protein] C-acyltransferase (decarboxylating) (rxn05400_c), EC 2.3.1.0
   Malonyl-acyl-carrierprotein- + 11-methyl-dodecanoyl-ACP => CO2 + ACP + 13-methyl-3-oxo-tetra-decanoyl-ACP  (cytosol)

213. 13-methyl-3-oxo-tetra-decanoyl-ACP:NADP+ oxidoreductase (rxn05401_c), EC 1.1.1.0
   NADPH + H+ + 13-methyl-3-oxo-tetra-decanoyl-ACP => NADP + 13-methyl-3-hydroxy-tetra-decanoyl-ACP  (cytosol)

214. 13-methyl-3-hydroxy-tetra-decanoyl-ACP hydro-lyase (rxn05402_c), EC 4.2.1.0
   13-methyl-3-hydroxy-tetra-decanoyl-ACP => H2O + 13-methyl-trans-tetra-dec-2-enoyl-ACP  (cytosol)

215. 13-methyl-trans-tetra-dec-2-enoyl-ACP:NAD+ oxidoreductase (A-specific) (rxn05443_c), EC 1.3.1.0
   NADH + H+ + 13-methyl-trans-tetra-dec-2-enoyl-ACP => NAD + 13-methyl-tetra-decanoyl-ACP  (cytosol)

216. 13-methyl-tetra-decanoyl-ACP:malonyl-[acyl-carrier-protein] C-acyltransferase (decarboxylating) (rxn05404_c), EC 2.3.1.0
   Malonyl-acyl-carrierprotein- + 13-methyl-tetra-decanoyl-ACP => CO2 + ACP + 15-methyl-3-oxo-hexa-decanoyl-ACP  (cytosol)

217. 15-methyl-3-oxo-hexa-decanoyl-ACP:NADP+ oxidoreductase (rxn05405_c), EC 1.1.1.0
   NADPH + H+ + 15-methyl-3-oxo-hexa-decanoyl-ACP => NADP + 15-methyl-3-hydroxy-hexa-decanoyl-ACP  (cytosol)

218. 15-methyl-3-hydroxy-hexa-decanoyl-ACP hydro-lyase (rxn05406_c), EC 4.2.1.0
   15-methyl-3-hydroxy-hexa-decanoyl-ACP => H2O + 15-methyl-trans-hexa-dec-2-enoyl-ACP  (cytosol)

219. 15-methyl-trans-hexa-dec-2-enoyl-ACP:NADP+ oxidoreductase (A-specific) (rxn05407_c), EC 1.3.1.0
   NADPH + H+ + 15-methyl-trans-hexa-dec-2-enoyl-ACP => NADP + 15-methyl-hexa-decanoyl-ACP  (cytosol)

220. 15-methyl-hexa-decanoyl-ACP:[acyl-carrier-protein] transferase (rxn05454_c), EC 2.3.1.0
   CoA + 2 H+ + 15-methyl-hexa-decanoyl-ACP => fa11coa + ACP  (cytosol)

221. 9-methyl-decanoyl-ACP:malonyl-[acyl-carrier-protein] C-acyltransferase (decarboxylating) (rxn05396_c), EC 2.3.1.0
   Malonyl-acyl-carrierprotein- + 9-methyl-decanoyl-ACP => CO2 + ACP + 11-methyl-3-oxo-dodecanoyl-ACP  (cytosol)

222. 11-methyl-3-oxo-dodecanoyl-ACP:NADP+ oxidoreductase (rxn05397_c), EC 1.1.1.0
   NADPH + H+ + 11-methyl-3-oxo-dodecanoyl-ACP => NADP + 11-methyl-3-hydroxy-dodecanoyl-ACP  (cytosol)

223. 11-methyl-3-hydroxy-dodecanoyl-ACP hydro-lyase (rxn05398_c), EC 4.2.1.0
   11-methyl-3-hydroxy-dodecanoyl-ACP => H2O + 11-methyl-trans-dodec-2-enoyl-ACP  (cytosol)

224. 11-methyl-trans-dodec-2-enoyl-ACP:NAD+ oxidoreductase (A-specific) (rxn05442_c), EC 1.3.1.0
   NADH + H+ + 11-methyl-trans-dodec-2-enoyl-ACP => NAD + 11-methyl-dodecanoyl-ACP  (cytosol)

225. 5-methyl-hexanoyl-ACP:malonyl-[acyl-carrier-protein] C-acyltransferase (decarboxylating) (rxn05388_c), EC 2.3.1.0
   Malonyl-acyl-carrierprotein- + 5-methyl-hexanoyl-ACP => CO2 + ACP + 7-methyl-3-oxo-octanoyl-ACP  (cytosol)

226. 7-methyl-3-oxo-octanoyl-ACP:NADP+ oxidoreductase (rxn05389_c), EC 1.1.1.0
   NADPH + H+ + 7-methyl-3-oxo-octanoyl-ACP => NADP + 7-methyl-3-hydroxy-octanoyl-ACP  (cytosol)

227. 7-methyl-3-hydroxy-octanoyl-ACP hydro-lyase (rxn05390_c), EC 4.2.1.0
   7-methyl-3-hydroxy-octanoyl-ACP => H2O + 7-methyl-trans-oct-2-enoyl-ACP  (cytosol)

228. 7-methyl-trans-oct-2-enoyl-ACP:NADP+ oxidoreductase (A-specific) (rxn05391_c), EC 1.3.1.0
   NADPH + H+ + 7-methyl-trans-oct-2-enoyl-ACP => NADP + 7-methyl-octanoyl-ACP  (cytosol)

229. 7-methyl-octanoyl-ACP:malonyl-[acyl-carrier-protein] C-acyltransferase (decarboxylating) (rxn05392_c), EC 2.3.1.0
   Malonyl-acyl-carrierprotein- + 7-methyl-octanoyl-ACP => CO2 + ACP + 9-methyl-3-oxo-decanoyl-ACP  (cytosol)

230. 9-methyl-3-oxo-decanoyl-ACP:NADP+ oxidoreductase (rxn05393_c), EC 1.1.1.0
   NADPH + H+ + 9-methyl-3-oxo-decanoyl-ACP => NADP + 9-methyl-3-hydroxy-decanoyl-ACP  (cytosol)

231. 9-methyl-3-hydroxy-decanoyl-ACP hydro-lyase (rxn05394_c), EC 4.2.1.0
   9-methyl-3-hydroxy-decanoyl-ACP => H2O + 9-methyl-trans-dec-2-enoyl-ACP  (cytosol)

232. 9-methyl-trans-dec-2-enoyl-ACP:NADP+ oxidoreductase (A-specific) (rxn05395_c), EC 1.3.1.0
   NADPH + H+ + 9-methyl-trans-dec-2-enoyl-ACP => NADP + 9-methyl-decanoyl-ACP  (cytosol)

233. 4-methyl-hexanoyl-ACP:malonyl-[acyl-carrier-protein] C-acyltransferase (decarboxylating) (rxn05363_c), EC 2.3.1.0
   Malonyl-acyl-carrierprotein- + 4-methyl-hexanoyl-ACP => CO2 + ACP + 6-methyl-3-oxo-octanoyl-ACP  (cytosol)

234. 6-methyl-3-oxo-octanoyl-ACP:NADP+ oxidoreductase (rxn05364_c), EC 1.1.1.0
   NADPH + H+ + 6-methyl-3-oxo-octanoyl-ACP => NADP + 6-methyl-3-hydroxy-octanoyl-ACP  (cytosol)

235. 6-methyl-3-hydroxy-octanoyl-ACP hydro-lyase (rxn05365_c), EC 4.2.1.0
   6-methyl-3-hydroxy-octanoyl-ACP => H2O + 6-methyl-trans-oct-2-enoyl-ACP  (cytosol)

236. 6-methyl-trans-oct-2-enoyl-ACP:NAD+ oxidoreductase (A-specific) (rxn05434_c), EC 1.3.1.0
   NADH + H+ + 6-methyl-trans-oct-2-enoyl-ACP => NAD + 6-methyl-octanoyl-ACP  (cytosol)

237. 4-methyl-3-oxo-hexanoyl-ACP:NADP+ oxidoreductase (rxn05360_c), EC 1.1.1.0
   NADPH + H+ + 4-methyl-3-oxo-hexanoyl-ACP => NADP + 4-methyl-3-hydroxy-hexanoyl-ACP  (cytosol)

238. 4-methyl-3-hydroxy-hexanoyl-ACP hydro-lyase (rxn05361_c), EC 4.2.1.0
   4-methyl-3-hydroxy-hexanoyl-ACP => H2O + 4-methyl-trans-hex-2-enoyl-ACP  (cytosol)

239. 4-methyl-trans-hex-2-enoyl-ACP:NADP+ oxidoreductase (A-specific) (rxn05362_c), EC 1.3.1.0
   NADPH + H+ + 4-methyl-trans-hex-2-enoyl-ACP => NADP + 4-methyl-hexanoyl-ACP  (cytosol)

240. 5-methyl-3-oxo-hexanoyl-ACP:NADP+ oxidoreductase (rxn05385_c), EC 1.1.1.0
   NADPH + H+ + 5-methyl-3-oxo-hexanoyl-ACP => NADP + 5-methyl-3-hydroxy-hexanoyl-ACP  (cytosol)

241. 5-methyl-3-hydroxy-hexanoyl-ACP hydro-lyase (rxn05386_c), EC 4.2.1.0
   5-methyl-3-hydroxy-hexanoyl-ACP => H2O + 5-methyl-trans-hex-2-enoyl-ACP  (cytosol)

242. 5-methyl-trans-hex-2-enoyl-ACP:NADP+ oxidoreductase (A-specific) (rxn05387_c), EC 1.3.1.0
   NADPH + H+ + 5-methyl-trans-hex-2-enoyl-ACP => NADP + 5-methyl-hexanoyl-ACP  (cytosol)

243. 14-methyl-3-oxo-hexa-decanoyl-ACP:NADP+ oxidoreductase (rxn05380_c), EC 1.1.1.0
   NADPH + H+ + 14-methyl-3-oxo-hexa-decanoyl-ACP => NADP + 14-methyl-3-hydroxy-hexa-decanoyl-ACP  (cytosol)

244. 14-methyl-3-hydroxy-hexa-decanoyl-ACP hydro-lyase (rxn05381_c), EC 4.2.1.0
   14-methyl-3-hydroxy-hexa-decanoyl-ACP => H2O + 14-methyl-trans-hexa-dec-2-enoyl-ACP  (cytosol)

245. 14-methyl-trans-hexa-dec-2-enoyl-ACP:NADP+ oxidoreductase (A-specific) (rxn05382_c), EC 1.3.1.0
   NADPH + H+ + 14-methyl-trans-hexa-dec-2-enoyl-ACP => NADP + 14-methyl-hexa-decanoyl-ACP  (cytosol)

246. 14-methyl-hexa-decanoyl-ACP:[acyl-carrier-protein] transferase (rxn05452_c), EC 2.3.1.0
   CoA + 2 H+ + 14-methyl-hexa-decanoyl-ACP => fa12coa + ACP  (cytosol)